One subsystem of GCA_900537995.1 (dienerlab/2026_strain_course), a genome-scale metabolic model of an organism or community that the file does not name: 16 reactions and 2 genes.

1. ATP:2'-deoxy-5-hydroxymethylcytidine-5'-diphosphate phosphotransferase, EC 2.7.4.6
   ATP + 2'-Deoxy-5-hydroxymethylcytidine-5'-diphosphate <-> ADP + 2'-Deoxy-5-hydroxymethylcytidine-5'-triphosphate  (cytosol)
   Genes: LR027880_1_3524

2. ATP:UDP phosphotransferase, EC 2.7.4.6
   ATP + UDP <-> ADP + UTP  (cytosol)
   Genes: LR027880_1_3524

3. ATP:GDP phosphotransferase, EC 2.7.4.6
   ATP + GDP <-> ADP + GTP  (cytosol)
   Genes: LR027880_1_3524

4. ATP:nucleoside-diphosphate phosphotransferase, EC 2.7.4.6
   ATP + NDP <-> ADP + NTP  (cytosol)
   Genes: LR027880_1_3524

5. ATP:GTP 3'-diphosphotransferase, EC 2.7.6.5
   ATP + GTP -> 2 H+ + AMP + Guanosine 5'-triphosphate,3'-diphosphate  (cytosol)
   Genes: LR027880_1_3114

6. Guanosine 3'-diphosphate 5'-triphosphate 5'-phosphohydrolase, EC 3.6.1.40
   H2O + Guanosine 5'-triphosphate,3'-diphosphate -> Phosphate + H+ + Guanosine 3',5'-bis(diphosphate)  (cytosol)

7. guanosine-3',5'-bis(diphosphate) 3'-diphosphohydrolase, EC 3.1.7.2
   H2O + Guanosine 3',5'-bis(diphosphate) -> PPi + GDP  (cytosol)
   Genes: LR027880_1_3114

8. ATP:CDP phosphotransferase, EC 2.7.4.6
   ATP + CDP <-> ADP + CTP  (cytosol)
   Genes: LR027880_1_3524

9. ATP:IDP phosphotransferase, EC 2.7.4.6
   ATP + IDP <-> ADP + ITP  (cytosol)
   Genes: LR027880_1_3524

10. ATP:dADP phosphotransferase, EC 2.7.4.6
   ATP + dADP <-> ADP + dATP  (cytosol)
   Genes: LR027880_1_3524

11. ATP:dGDP phosphotransferase, EC 2.7.4.6
   ATP + dGDP <-> ADP + dGTP  (cytosol)
   Genes: LR027880_1_3524

12. ATP:dTDP phosphotransferase, EC 2.7.4.6
   ATP + dTDP <-> ADP + TTP  (cytosol)
   Genes: LR027880_1_3524

13. ATP:dCDP phosphotransferase, EC 2.7.4.6
   ATP + dCDP <-> ADP + dCTP  (cytosol)
   Genes: LR027880_1_3524

14. ATP:dUDP phosphotransferase, EC 2.7.4.6
   ATP + dUDP <-> ADP + dUTP  (cytosol)
   Genes: LR027880_1_3524

15. ATP:dIDP phosphotransferase, EC 2.7.4.6
   ATP + dIDP <-> ADP + dITP  (cytosol)
   Genes: LR027880_1_3524

16. GDP diphosphokinase, EC 2.7.6.5
   ATP + GDP -> 2 H+ + AMP + Guanosine 3',5'-bis(diphosphate)  (cytosol)
   Genes: LR027880_1_3114

Subsystem: ppGpp biosynthesis